Model Exported from COBRA Toolbox (turnbaughlab/2022_Elenta_metabolicReconstructions): Exchange
Organism: an organism or community that the file does not name
34 reactions.

Boundary reactions, extracellular, both ways: 5-Methylthioadenosine; N-Acetyl-L-glutamate; N2-Acetyl-L-ornithine; Adenine; Agmatine; L-Citrulline; DGMP C10H12N5O7P; Deoxyguanosine; Dimethyl sulfoxide; Deoxyuridine; Sn-Glycero-3-phosphocholine; Glycine; Guanosine; Guanine; L-Histidine; Imidazole-4-acetate; Indole 3 acetate C10H8NO2; Inosine; L-Lysine; Nicotinamide; Orotate C5H3N2O4; N Ribosylnicotinamide C11H15N2O5; Thymidine C10H14N2O5; Tyramine; Uridine; Nicotinamide adenine dinucleotide; 4-Aminobenzoate; L-Cysteine; Glycolaldehyde; (S)-2-Aceto-2-hydroxybutanoate; 4-Hydroxy-benzyl alcohol; Putrescine; digoxin; dihydro_digoxin.